De Novo Triacylglycerol Biosynthesis TG(8:0/a-17:0/16:0) (SMP0037435, PW038338)

Organism: Homo sapiens
Category: Metabolic

Description:
A triglyceride (TG, triacylglycerol, TAG, or triacylglyceride) is an ester derived from glycerol and three fatty acids. Triglycerides are the main constituents of body fat in humans and other animals, as well as vegetable fat. They are also present in the blood to enable the bidirectional transference of adipose fat and blood glucose from the liver, and are a major component of human skin oils. (Wikipedia) De novo biosynthesis of triglycerides is also known as the phosphatidic acid pathway, and it is mainly associated with the liver and adipose tissue. All membrane-localized enzymes are coloured dark green in the image. First, dihydroxyacetone phosphate (or glycerone phosphate) from glycolysis is used by the cytosolic enzyme glycerol-3-phosphate dehydrogenase [NAD(+)] to synthesize sn-glycerol 3-phosphate. Second, the mitochondrial outer membrane enzyme glycerol-3-phosphate acyltransferase esterifies an acyl-group to the sn-1 position of sn-glycerol 3-phosphate to form 1-acyl-sn-glycerol 3-phosphate (lysophosphatidic acid or LPA). The next three steps are localized to the endoplasmic reticulum membrane. The enzyme 1-acyl-sn-glycerol-3-phosphate acyltransferase converts LPA into phosphatidic acid (1,2-diacyl-sn-glycerol 3-phosphate) by esterifying an acyl-group to the sn-2 position of the glycerol backbone. Next, magnesium-dependent phosphatidate phosphatase catalyzes the conversion of phosphatidic acid into diacylglycerol. Last, the enzyme diacylglycerol O-acyltransferase synthesizes triacylglycerol from diacylglycerol and a fatty acyl-CoA.

Reactions:
1. NADH + Dihydroxyacetone phosphate + Hydrogen Ion => NAD + Glycerol 3-phosphate; enzyme: Glycerol-3-phosphate dehydrogenase [NAD(+)], cytoplasmic (GPD1)
2. Octanoyl-CoA + Glycerol 3-phosphate => Coenzyme A + LPA(8:0/0:0); enzyme: Glycerol-3-phosphate acyltransferase 1, mitochondrial (GPAM)
3. LPA(8:0/0:0) + Anteisoheptadecanoyl-CoA => Coenzyme A + PA(8:0/a-17:0); enzyme: 1-acyl-sn-glycerol-3-phosphate acyltransferase alpha (AGPAT1)
4. PA(8:0/a-17:0) + Water => DG(8:0/a-17:0/0:0) + Phosphate; enzyme: Phosphatidate phosphatase LPIN1 (LPIN1)
5. DG(8:0/a-17:0/0:0) + Palmityl-CoA => Coenzyme A + TG(8:0/a-17:0/16:0); enzyme: Diacylglycerol O-acyltransferase 1 (DGAT1)

Linked pathways:
Glycolysis via Dihydroxyacetone phosphate

Proteins:
Glycerol-3-phosphate acyltransferase 1, mitochondrial (GPAM, Q9HCL2); Glycerol-3-phosphate dehydrogenase [NAD(+)], cytoplasmic (GPD1, P21695); 1-acyl-sn-glycerol-3-phosphate acyltransferase alpha (AGPAT1, Q99943); Diacylglycerol O-acyltransferase 1 (DGAT1, O75907); Phosphatidate phosphatase LPIN1 (LPIN1, Q14693)

Metabolites:
Anteisoheptadecanoyl-CoA; Coenzyme A; DG(8:0/a-17:0/0:0); Dihydroxyacetone phosphate; Glycerol 3-phosphate; Hydrogen Ion; LPA(8:0/0:0); NAD; NADH; Octanoyl-CoA; PA(8:0/a-17:0); Palmityl-CoA; Phosphate; TG(8:0/a-17:0/16:0); Water

References:
PMID 18238778, PMID 21873652, PMID 16214399, PMID 8944226, PMID 24549054, PMID 7772607, PMID 14702039, PMID 17974005